bin_36_metaspades (gzampieri/coco_paper): Fatty acid synthesis
Organism: an organism or community that the file does not name
14 reactions and 9 genes.
The model file names no subsystems; reactions are grouped by the subsystem or pathway that their identifiers have in BiGG, VMH, KEGG or MetaCyc, so a group may be only a fragment of its pathway.

reaction | equation | compartment | EC | gene rule | PMID
C100SN: Fatty acid biosynthesis (n-C10:0) | Acetoacetyl-ACP + 11 H+ + 3 Malonyl-[acyl-carrier protein] + 8 NADPH -> 3 Acyl carrier protein + 3 CO2 + Decanoyl-ACP (n-C10:0ACP) + 4 H2O + 8 NADP+ | cytosol | - | (bin_36_metaspades__1_156 and bin_36_metaspades__3_301) or (bin_36_metaspades__2_336 and bin_36_metaspades__3_301) | -
FASC120ACP: Fatty acid biosynthesis (n-C12:0) | Decanoyl-ACP (n-C10:0ACP) + 3 H+ + Malonyl-[acyl-carrier protein] + 2 NADPH -> Acyl carrier protein + CO2 + Dodecanoyl-ACP (n-C12:0ACP) + H2O + 2 NADP+ | cytosol | - | (bin_36_metaspades__1_156 and bin_36_metaspades__3_301) or (bin_36_metaspades__2_336 and bin_36_metaspades__3_301) | -
FASC140ACP: Fatty acid biosynthesis (n-C14:0) | Dodecanoyl-ACP (n-C12:0ACP) + 3 H+ + Malonyl-[acyl-carrier protein] + 2 NADPH -> Acyl carrier protein + CO2 + H2O + Myristoyl-ACP (n-C14:0ACP) + 2 NADP+ | cytosol | - | (bin_36_metaspades__1_156 and bin_36_metaspades__3_301) or (bin_36_metaspades__2_336 and bin_36_metaspades__3_301) | -
FASC160ACP: Fatty acid biosynthesis (n-C16:0) | 3 H+ + Malonyl-[acyl-carrier protein] + Myristoyl-ACP (n-C14:0ACP) + 2 NADPH -> Acyl carrier protein + CO2 + H2O + 2 NADP+ + Palmitoyl-ACP (n-C16:0ACP) | cytosol | - | (bin_36_metaspades__1_156 and bin_36_metaspades__3_301) or (bin_36_metaspades__2_336 and bin_36_metaspades__3_301) | -
FASC180ACP: Fatty acid biosynthesis (n-C18:0) | 3 H+ + Malonyl-[acyl-carrier protein] + 2 NADPH + Palmitoyl-ACP (n-C16:0ACP) -> Acyl carrier protein + CO2 + H2O + 2 NADP+ + Octadecanoyl-ACP (n-C18:0ACP) | cytosol | - | (bin_36_metaspades__1_156 and bin_36_metaspades__3_301) or (bin_36_metaspades__2_336 and bin_36_metaspades__3_301) | -
FASC181ACP: Fatty acid biosynthesis (n-C18:1) | 2 H+ + Malonyl-[acyl-carrier protein] + NADPH + Palmitoyl-ACP (n-C16:0ACP) -> Acyl carrier protein + CO2 + H2O + NADP+ + Cis-octadec-11-enoyl-[acyl-carrier protein] (n-C18:1) | cytosol | - | (bin_36_metaspades__1_156 and bin_36_metaspades__3_301) or (bin_36_metaspades__2_336 and bin_36_metaspades__3_301) | -
KAS_HP2: KAS HP2 | 2 H+ + Malonyl-[acyl-carrier protein] + NADPH + Palmitoyl-ACP (n-C16:0ACP) -> (R)-3-Hydroxyoctadecanoyl-[acyl-carrier protein] + Acyl carrier protein + CO2 + NADP+ | cytosol | - | bin_36_metaspades__3_380 or (bin_36_metaspades__1_156 and bin_36_metaspades__3_301) or (bin_36_metaspades__2_336 and bin_36_metaspades__3_301) | -
FASC161ACP: Fatty acid biosynthesis (n-C16:1) | 2 H+ + Malonyl-[acyl-carrier protein] + Myristoyl-ACP (n-C14:0ACP) + NADPH -> Acyl carrier protein + CO2 + H2O + Cis-hexadec-9-enoyl-[acyl-carrier protein] (n-C16:1) + NADP+ | cytosol | - | (bin_36_metaspades__1_156 and bin_36_metaspades__3_301) or (bin_36_metaspades__2_336 and bin_36_metaspades__3_301) | -
KAS_HP: KAS HP | 2 H+ + Malonyl-[acyl-carrier protein] + Myristoyl-ACP (n-C14:0ACP) + NADPH -> R-3-hydroxypalmitoyl-[acyl-carrier protein] + Acyl carrier protein + CO2 + NADP+ | cytosol | - | (bin_36_metaspades__1_156 and bin_36_metaspades__3_301) or (bin_36_metaspades__2_336 and bin_36_metaspades__3_301) | -
FASC141ACP: Fatty acid biosynthesis (n-C14:1) | Dodecanoyl-ACP (n-C12:0ACP) + 2 H+ + Malonyl-[acyl-carrier protein] + NADPH -> Acyl carrier protein + CO2 + H2O + NADP+ + Cis-tetradec-7-enoyl-[acyl-carrier protein] (n-C14:1) | cytosol | - | (bin_36_metaspades__1_156 and bin_36_metaspades__3_301) or (bin_36_metaspades__2_336 and bin_36_metaspades__3_301) | -
C180SN | Acetoacetyl-ACP + 23 H+ + 7 Malonyl-[acyl-carrier protein] + 16 NADPH -> 7 Acyl carrier protein + 7 CO2 + 8 H2O + 16 NADP+ + Octadecanoyl-ACP (n-C18:0ACP) | cytosol | - | bin_36_metaspades__3_380 | -
KAS13: B-ketoacyl synthetase (octadecanoate) | Acetyl-CoA + 23 H+ + 8 Malonyl-CoA + 16 NADPH -> 8 CO2 + 9 CoA + 7 H2O + 16 NADP+ + Octadecanoate (n-C18:0) | cytosol | 2.3.1.41 | (bin_36_metaspades__2_216 and bin_36_metaspades__3_297 and bin_36_metaspades__3_299 and bin_36_metaspades__3_300) or (bin_36_metaspades__3_297 and bin_36_metaspades__3_299 and bin_36_metaspades__3_300 and bin_36_metaspades__3_302) | -
KAS17: B-ketoacyl synthetase (n-C18:1) | Acetyl-CoA + 22 H+ + 8 Malonyl-CoA + 15 NADPH -> 8 CO2 + 9 CoA + 7 H2O + 15 NADP+ + Octadecenoate (n-C18:1) | cytosol | - | (bin_36_metaspades__2_216 and bin_36_metaspades__3_297 and bin_36_metaspades__3_299 and bin_36_metaspades__3_300) or (bin_36_metaspades__3_297 and bin_36_metaspades__3_299 and bin_36_metaspades__3_300 and bin_36_metaspades__3_302) | -
KAS7: B-ketoacyl synthetase (n-C16:1) | Acetyl-CoA + 19 H+ + 7 Malonyl-CoA + 13 NADPH -> 7 CO2 + 8 CoA + 6 H2O + Hexadecenoate (n-C16:1) + 13 NADP+ | cytosol | - | (bin_36_metaspades__2_216 and bin_36_metaspades__3_297 and bin_36_metaspades__3_299 and bin_36_metaspades__3_300) or (bin_36_metaspades__3_297 and bin_36_metaspades__3_299 and bin_36_metaspades__3_300 and bin_36_metaspades__3_302) | -